De Novo Triacylglycerol Biosynthesis TG(18:1(11Z)/18:3(6Z,9Z,12Z)/18:1(11Z)) (SMP0154869)

Organism: Bos taurus
Category: Metabolite Pathway / Metabolic
Propagated by homology from SMP0021939

Reactions among these elements:
1. Dihydroxyacetone phosphate + NADH => Glycerol 3-phosphate + NAD; catalysed by Glycerol-3-phosphate dehydrogenase [NAD(+)], cytoplasmic (GPD1)
2. cis-Vaccenoyl-CoA + Glycerol 3-phosphate => Coenzyme A + LysoPA(18:1(11Z)/0:0); catalysed by Glycerol-3-phosphate acyltransferase (GNPAT), glycerol-3-phosphate acyltransferase
3. LysoPA(18:1(11Z)/0:0) + γ-Linolenoyl-CoA => Coenzyme A + PA(18:1(11Z)/18:3(6Z,9Z,12Z)); catalysed by 1-Acyl-sn-glycerol-3-phosphate acyltransferase (AGPAT1)
4. PA(18:1(11Z)/18:3(6Z,9Z,12Z)) + Water => DG(18:1(11Z)/18:3(6Z,9Z,12Z)/0:0) + Phosphate; catalysed by Phosphatidate phosphatase
5. DG(18:1(11Z)/18:3(6Z,9Z,12Z)/0:0) + cis-Vaccenoyl-CoA => TG(18:1(11Z)/18:3(6Z,9Z,12Z)/18:1(11Z)) + Coenzyme A; catalysed by Diacylglycerol O-acyltransferase

Proteins:
Glycerol-3-phosphate dehydrogenase [NAD(+)], cytoplasmic (GPD1, Q5EA88)

Metabolites:
cis-Vaccenoyl-CoA; Coenzyme A; DG(18:1(11Z)/18:3(6Z,9Z,12Z)/0:0); Dihydroxyacetone phosphate; Glycerol 3-phosphate; Hydrogen Ion; LysoPA(18:1(11Z)/0:0); NAD; NADH; PA(18:1(11Z)/18:3(6Z,9Z,12Z)); Phosphate; TG(18:1(11Z)/18:3(6Z,9Z,12Z)/18:1(11Z)); Water; γ-Linolenoyl-CoA

Summary:
A triglyceride (TG, triacylglycerol, TAG, or triacylglyceride) is an ester derived from glycerol and three fatty acids. Triglycerides are the main constituents of body fat in humans and other animals, as well as vegetable fat. They are also present in the blood to enable the bidirectional transference of adipose fat and blood glucose from the liver, and are a major component of human skin oils. (Wikipedia) De novo biosynthesis of triglycerides is also known as the phosphatidic acid pathway, and it is mainly associated with the liver and adipose tissue. All membrane-localized enzymes are coloured dark green in the image. First, dihydroxyacetone phosphate (or glycerone phosphate) from glycolysis is used by the cytosolic enzyme glycerol-3-phosphate dehydrogenase [NAD(+)] to synthesize sn-glycerol 3-phosphate. Second, the mitochondrial outer membrane enzyme glycerol-3-phosphate acyltransferase esterifies an acyl-group to the sn-1 position of sn-glycerol 3-phosphate to form 1-acyl-sn-glycerol 3-phosphate (lysophosphatidic acid or LPA). The next three steps are localized to the endoplasmic reticulum membrane. The enzyme 1-acyl-sn-glycerol-3-phosphate acyltransferase converts LPA into phosphatidic acid (1,2-diacyl-sn-glycerol 3-phosphate) by esterifying an acyl-group to the sn-2 position of the glycerol backbone. Next, magnesium-dependent phosphatidate phosphatase catalyzes the conversion of phosphatidic acid into diacylglycerol. Last, the enzyme diacylglycerol O-acyltransferase synthesizes triacylglycerol from diacylglycerol and a fatty acyl-CoA.

References:
PMID 16305752, PMID 16276094, PMID 11860120, PMID 19393038, PMID 11827942, PMID 12077321